One subsystem of 2702.299 (emmamglass/Gardnerella-Interactions), a genome-scale metabolic model of Gardnerella vaginalis: 10 reactions and 10 genes.
The model file names no subsystems; reactions are grouped by the subsystem or pathway that their identifiers have in BiGG, VMH, KEGG or MetaCyc, so a group may be only a fragment of its pathway.
The model names genes by KEGG entries, such as lre:Lreu_0055. These are probably homologs, not this organism's own genes.

- beta-D-Glucose 1-phosphate <=> beta-D-Glucose 6-phosphate in the cytosol. beta-D-Glucose 1-phosphate 1,6-phosphomutase (EC 5.4.2.6), encoded by lre:Lreu_0055 or lrt:LRI_1830.
- D-Glucoside + H2O <=> ROH + D-Glucose in the cytosol. D-Glucoside glucohydrolase (EC 3.2.1.21), encoded by noa:BKM31_32915.
- CELB + H2O <=> 2 beta-D-Glucose in the cytosol. Cellobiose Glucohydrolase (EC 3.2.1.21), encoded by noa:BKM31_32915.
- Phosphate + Sucrose <=> D-Fructose + Glucose-1-phosphate in the cytosol. Sucrose:Phosphate Alpha-D-Glucosyltransferase (EC 2.4.1.7), encoded by lor:AYI71_01120.
- Amylose + Glucose-1-phosphate <=> Starch + Phosphate in the cytosol. 1,4-alpha-D-Glucan:orthophosphate alpha-D-glucosyltransferase (EC 2.4.1.1), encoded by let:O77CONTIG1_04657.
- H2O + Sucrose <=> ALPHA-D-GLUCOSE + FRUCTOSE in the cytosol. R06088 (EC 3.2.1.20, 3.2.1.26, 3.2.1.48), encoded by ane:AN27039_2097.
- beta-D-Glucose 1-phosphate + ALPHA-D-GLUCOSE => Maltose + Phosphate in the cytosol. Maltose:phosphate 1-beta-D-glucosyltransferase (EC 2.4.1.8), encoded by lor:AYI71_05145.
- H2O + Maltose <=> 2 ALPHA-D-GLUCOSE in the cytosol. maltose glucohydrolase (EC 3.2.1.20), encoded by ane:AN27039_2097.
- FRUCTOSE + ATP <=> ADP + H+ + 6-O-phosphonato-beta-D-fructofuranose in the cytosol. Hexokinase (EC 2.7.1.1, 2.7.1.4), encoded by lfr:LC40_1068 or lfe:LAF_1685.
- Sucrose + Protein N-pros-phosphohistidine <=> 6-Phosphosucrose + Protein histidine in the cytosol. R06212 (EC 2.7.1.69), encoded by bcir:C2I06_06450.

Genes: lre:Lreu_0055, lrt:LRI_1830, lor:AYI71_05145, lfr:LC40_1068, lfe:LAF_1685, noa:BKM31_32915, lor:AYI71_01120, let:O77CONTIG1_04657, ane:AN27039_2097, bcir:C2I06_06450

Subsystem: Starch and sucrose metabolism